Biosynthesis of secondary metabolites - Salmonella enterica subsp. enterica serovar Typhimurium var. 5- CFSAN001921 (part 3 of 3)
KEGG pathway setc01110
Organism: Salmonella enterica subsp. enterica serovar Typhimurium var. 5- CFSAN001921 (Prokaryotes > Bacteria > Enterobacteria > Salmonella)
Genes are placed on KEGG's reference pathway by orthology. The organism may not use every step.

Further reactions
* N-Acetyl-L-glutamate 5-semialdehyde <=> N-Acetyl-L-glutamate 5-phosphate. N-Acetyl-L-glutamate 5-semialdehyde + Orthophosphate + NADP+ <=> N-Acetyl-L-glutamate 5-phosphate + NADPH + H+ (R03443, EC 1.2.1.38). Catalysed by N-acetyl-gamma-glutamyl-phosphate reductase: CFSAN001921_19810.
* L-Ornithine <=> Putrescine. L-Ornithine <=> Putrescine + CO2 (R00670, EC 4.1.1.17). Catalysed by ornithine decarboxylase: CFSAN001921_01460, CFSAN001921_13525.
* S-Adenosylmethioninamine + Putrescine <=> Spermidine. S-Adenosylmethioninamine + Putrescine <=> 5'-Methylthioadenosine + Spermidine (R01920, EC 2.5.1.16). Catalysed by spermidine synthase: CFSAN001921_16580.
* sn-Glycerol 3-phosphate <=> Glycerone phosphate. sn-Glycerol 3-phosphate + NAD+ <=> Glycerone phosphate + NADH + H+ (R00842, EC 1.1.1.94). Catalysed by glycerol-3-phosphate dehydrogenase (NAD(P)+): CFSAN001921_21945.
* sn-Glycerol 3-phosphate <=> Glycerone phosphate. sn-Glycerol 3-phosphate + NADP+ <=> Glycerone phosphate + NADPH + H+ (R00844, EC 1.1.1.94). Catalysed by glycerol-3-phosphate dehydrogenase (NAD(P)+): CFSAN001921_21945.
* sn-Glycerol 3-phosphate <=> Glycerone phosphate. sn-Glycerol 3-phosphate + FAD <=> Glycerone phosphate + FADH2 (R00848, EC 1.1.5.3). Catalysed by glycerol-3-phosphate dehydrogenase: glpA (CFSAN001921_05375), glpD (CFSAN001921_22815); glycerol-3-phosphate dehydrogenase subunit B: CFSAN001921_05370; glycerol-3-phosphate dehydrogenase subunit C: glpC (CFSAN001921_05365).
* sn-Glycerol 3-phosphate <=> 1-Acyl-sn-glycerol 3-phosphate. sn-Glycerol 3-phosphate + Acyl-CoA <=> 1-Acyl-sn-glycerol 3-phosphate + CoA (R00851, EC 2.3.1.15). Catalysed by glycerol-3-phosphate O-acyltransferase: CFSAN001921_19240.
* sn-Glycerol 3-phosphate <=> 1-Acyl-sn-glycerol 3-phosphate. Acyl phosphate + sn-Glycerol 3-phosphate <=> 1-Acyl-sn-glycerol 3-phosphate + Orthophosphate (R12241, EC 2.3.1.275). Catalysed by acyl phosphate:glycerol-3-phosphate acyltransferase: CFSAN001921_00975.
* D-Ribulose 5-phosphate <=> D-Xylulose 5-phosphate (R01529, EC 5.1.3.1). Catalysed by ribulose-phosphate 3-epimerase: CFSAN001921_20020, CFSAN001921_23030.
* 2-Polyprenyl-6-methoxyphenol <=> 2-Polyprenyl-6-methoxy-1,4-benzoquinone. 2-Polyprenyl-6-methoxyphenol + Oxygen <=> 2-Polyprenyl-6-methoxy-1,4-benzoquinone + H2O (R08773, EC 1.14.13.-). Catalysed by 2-octaprenyl-6-methoxyphenol hydroxylase: CFSAN001921_01750.
* 2-Polyprenyl-6-methoxy-1,4-benzoquinone <=> 2-Polyprenyl-3-methyl-6-methoxy-1,4-benzoquinone. 2-Polyprenyl-6-methoxy-1,4-benzoquinone + S-Adenosyl-L-methionine <=> 2-Polyprenyl-3-methyl-6-methoxy-1,4-benzoquinone + S-Adenosyl-L-homocysteine (R08774). Catalysed by demethylmenaquinone methyltransferase / 2-methoxy-6-polyprenyl-1,4-benzoquinol methylase: ubiE.
* 2-Polyprenyl-3-methyl-6-methoxy-1,4-benzoquinone <=> 2-Polyprenyl-3-methyl-5-hydroxy-6-methoxy-1,4-benzoquinone. 2-Polyprenyl-3-methyl-6-methoxy-1,4-benzoquinone + Reduced acceptor + Oxygen <=> 2-Polyprenyl-3-methyl-5-hydroxy-6-methoxy-1,4-benzoquinone + Acceptor + H2O (R08775, EC 1.14.13.-). Catalysed by 3-demethoxyubiquinol 3-hydroxylase: ubiF.
* D-Fructose 6-phosphate <=> D-Fructose 1,6-bisphosphate. ATP + D-Fructose 6-phosphate <=> ADP + D-Fructose 1,6-bisphosphate (R00756, EC 2.7.1.11). Catalysed by 6-phosphofructokinase 1: CFSAN001921_20110; 6-phosphofructokinase 2: CFSAN001921_10525.
* D-Fructose 1,6-bisphosphate <=> Glycerone phosphate + D-Glyceraldehyde 3-phosphate (R01068, EC 4.1.2.13). Catalysed by fructose-bisphosphate aldolase, class II: CFSAN001921_01690; fructose-bisphosphate aldolase, class I: CFSAN001921_06085.
* D-Glyceraldehyde 3-phosphate <=> Glycerone phosphate (R01015, EC 5.3.1.1). Catalysed by triosephosphate isomerase (TIM): CFSAN001921_20015.
* D-Glyceraldehyde 3-phosphate <=> 3-Phospho-D-glyceroyl phosphate. D-Glyceraldehyde 3-phosphate + Orthophosphate + NAD+ <=> 3-Phospho-D-glyceroyl phosphate + NADH + H+ (R01061, EC 1.2.1.12). Catalysed by glyceraldehyde 3-phosphate dehydrogenase (phosphorylating): CFSAN001921_10705.
* D-Glyceraldehyde 3-phosphate + D-Fructose 6-phosphate <=> D-Erythrose 4-phosphate + D-Xylulose 5-phosphate. D-Fructose 6-phosphate + D-Glyceraldehyde 3-phosphate <=> D-Erythrose 4-phosphate + D-Xylulose 5-phosphate (R01067, EC 2.2.1.1). Catalysed by transketolase: CFSAN001921_01650, CFSAN001921_04400, CFSAN001921_05090, CFSAN001921_05095.
* D-Glyceraldehyde 3-phosphate + Sedoheptulose 7-phosphate <=> D-Xylulose 5-phosphate + D-Ribose 5-phosphate. Sedoheptulose 7-phosphate + D-Glyceraldehyde 3-phosphate <=> D-Ribose 5-phosphate + D-Xylulose 5-phosphate (R01641, EC 2.2.1.1). Catalysed by transketolase: CFSAN001921_01650, CFSAN001921_04400, CFSAN001921_05090, CFSAN001921_05095.
* D-Ribose 5-phosphate <=> 5-Phospho-alpha-D-ribose 1-diphosphate. ATP + D-Ribose 5-phosphate <=> AMP + 5-Phospho-alpha-D-ribose 1-diphosphate (R01049, EC 2.7.6.1). Catalysed by ribose-phosphate pyrophosphokinase: CFSAN001921_08185.
* D-Ribose 5-phosphate <=> D-Ribulose 5-phosphate (R01056, EC 5.3.1.6). Catalysed by ribose 5-phosphate isomerase A: CFSAN001921_01720.
* D-Glyceraldehyde 3-phosphate + Sedoheptulose 7-phosphate <=> D-Erythrose 4-phosphate + D-Fructose 6-phosphate. Sedoheptulose 7-phosphate + D-Glyceraldehyde 3-phosphate <=> D-Erythrose 4-phosphate + D-Fructose 6-phosphate (R08575, EC 2.2.1.2). Catalysed by transaldolase: CFSAN001921_04405, CFSAN001921_17400.
* D-Fructose 6-phosphate <=> D-Fructose 1,6-bisphosphate. D-Fructose 1,6-bisphosphate + H2O <=> D-Fructose 6-phosphate + Orthophosphate (R00762, EC 3.1.3.11). Catalysed by fructose-1,6-bisphosphatase II: CFSAN001921_19995; fructose-1,6-bisphosphatase I: CFSAN001921_18335.
* 2-Oxoadipate <=> Glutaryl-CoA. 2-Oxoadipate + CoA + NAD+ <=> Glutaryl-CoA + CO2 + NADH + H+ (R01933, EC 1.2.1.-). Catalysed by dihydrolipoyl dehydrogenase: CFSAN001921_16645; 2-oxoglutarate dehydrogenase E2 component (dihydrolipoamide succinyltransferase): CFSAN001921_13350.
* Indole <=> L-Tryptophan. L-Serine + Indole <=> L-Tryptophan + H2O (R00674, EC 4.2.1.20). Catalysed by tryptophan synthase alpha chain: CFSAN001921_08450; tryptophan synthase beta chain: CFSAN001921_08455.
* S-Adenosyl-L-methionine <=> S-Adenosylmethioninamine. S-Adenosyl-L-methionine + H+ <=> S-Adenosylmethioninamine + CO2 (R00178, EC 4.1.1.50). Catalysed by S-adenosylmethionine decarboxylase: CFSAN001921_16585.
* Shikimate <=> 3-Dehydroshikimate. Shikimate + NAD+ <=> 3-Dehydroshikimate + NADH + H+ (R06847, EC 1.1.1.282). Catalysed by quinate/shikimate dehydrogenase: CFSAN001921_10345.
* L-Arginine <=> L-Citrulline. L-Arginine + H2O <=> L-Citrulline + Ammonia (R00552, EC 3.5.3.6). Catalysed by arginine deiminase: CFSAN001921_18090.
* L-Arginine <=> Agmatine. L-Arginine <=> Agmatine + CO2 (R00566, EC 4.1.1.19). Catalysed by arginine decarboxylase: CFSAN001921_18925; arginine decarboxylase: CFSAN001921_01595.
* Agmatine <=> Putrescine. Agmatine + H2O <=> Putrescine + Urea (R01157, EC 3.5.3.11). Catalysed by agmatinase: CFSAN001921_01640.
* Prephenate <=> 3-(4-Hydroxyphenyl)pyruvate. Prephenate + NAD+ <=> 3-(4-Hydroxyphenyl)pyruvate + CO2 + NADH + H+ (R01728, EC 1.3.1.12). Catalysed by chorismate mutase / prephenate dehydrogenase: tyrA.
* Isocitrate <=> Oxalosuccinate. Isocitrate + NADP+ <=> Oxalosuccinate + NADPH + H+ (R01899, EC 1.1.1.42). Catalysed by isocitrate dehydrogenase: CFSAN001921_10980.
* Oxalosuccinate <=> 2-Oxoglutarate. Oxalosuccinate <=> 2-Oxoglutarate + CO2 (R00268, EC 1.1.1.42). Catalysed by isocitrate dehydrogenase: CFSAN001921_10980.
* (S)-Malate <=> Fumarate. (S)-Malate <=> Fumarate + H2O (R01082, EC 4.2.1.2). Catalysed by fumarate hydratase D: CFSAN001921_10210; fumarate hydratase, class I: CFSAN001921_09800, CFSAN001921_18905; fumarate hydratase subunit alpha: CFSAN001921_13215; fumarate hydratase subunit beta: CFSAN001921_13220; fumarate hydratase, class II: fumC (CFSAN001921_09795).
* D-Glucose 1-phosphate <=> alpha-D-Glucose 6-phosphate (R00959, EC 5.4.2.2). Catalysed by phosphoglucomutase: CFSAN001921_13540.
* alpha-D-Glucose 6-phosphate <=> beta-D-Glucose 6-phosphate (R02739, EC 5.1.3.15, 5.3.1.9). Catalysed by glucose-6-phosphate 1-epimerase: CFSAN001921_10715; glucose-6-phosphate isomerase: pgi (CFSAN001921_19310); glucose-6-phosphate isomerase, archaeal: CFSAN001921_03330.
* beta-D-Glucose 6-phosphate <=> D-Glucono-1,5-lactone 6-phosphate. beta-D-Glucose 6-phosphate + NADP+ <=> D-Glucono-1,5-lactone 6-phosphate + NADPH + H+ (R02736, EC 1.1.1.363, 1.1.1.49). Catalysed by glucose-6-phosphate 1-dehydrogenase: CFSAN001921_07635.
* D-Glucono-1,5-lactone 6-phosphate <=> 6-Phospho-D-gluconate. D-Glucono-1,5-lactone 6-phosphate + H2O <=> 6-Phospho-D-gluconate (R02035, EC 3.1.1.31). Catalysed by 6-phosphogluconolactonase: CFSAN001921_13100.
* 6-Phospho-D-gluconate <=> D-Ribulose 5-phosphate. 6-Phospho-D-gluconate + NADP+ <=> D-Ribulose 5-phosphate + CO2 + NADPH + H+ (R01528, EC 1.1.1.44). Catalysed by 6-phosphogluconate dehydrogenase: CFSAN001921_06380.
* 6-Phospho-D-gluconate <=> D-Ribulose 5-phosphate. 6-Phospho-D-gluconate + NAD+ <=> D-Ribulose 5-phosphate + CO2 + NADH + H+ (R10221, EC 1.1.1.343). Catalysed by 6-phosphogluconate dehydrogenase: CFSAN001921_06380.
* beta-D-Glucose 6-phosphate <=> D-Glucono-1,5-lactone 6-phosphate. beta-D-Glucose 6-phosphate + NAD+ <=> D-Glucono-1,5-lactone 6-phosphate + NADH + H+ (R10907, EC 1.1.1.363). Catalysed by glucose-6-phosphate 1-dehydrogenase: CFSAN001921_07635.
* alpha-D-Glucose 6-phosphate <=> beta-D-Fructose 6-phosphate (R02740, EC 5.3.1.9). Catalysed by glucose-6-phosphate isomerase: pgi; glucose-6-phosphate isomerase, archaeal: CFSAN001921_03330.
* alpha-D-Glucose 6-phosphate <=> D-Fructose 6-phosphate (R13199, EC 5.3.1.9). Catalysed by glucose-6-phosphate isomerase: pgi; glucose-6-phosphate isomerase, archaeal: CFSAN001921_03330.
* D-Glucose 1-phosphate <=> D-Glucose 6-phosphate (R08639, EC 5.4.2.2). Catalysed by phosphoglucomutase: CFSAN001921_13540.
* D-Glucose 6-phosphate <=> D-Glucose. ATP + D-Glucose <=> ADP + D-Glucose 6-phosphate (R00299, EC 2.7.1.2). Catalysed by glucokinase: glk (CFSAN001921_04760).
* D-Gluconic acid <=> 6-Phospho-D-gluconate. ATP + D-Gluconic acid <=> ADP + 6-Phospho-D-gluconate (R01737, EC 2.7.1.12). Catalysed by gluconokinase: idnK (CFSAN001921_18005), gntK (CFSAN001921_22740).
* D-Glucose <=> D-Glucono-1,5-lactone. D-Glucose + Ubiquinone <=> D-Glucono-1,5-lactone + Ubiquinol (R06620, EC 1.1.5.2). Catalysed by quinoprotein glucose dehydrogenase: CFSAN001921_16565.
* D-Glucose 6-phosphate <=> D-Fructose 6-phosphate (R00771, EC 5.3.1.9). Catalysed by glucose-6-phosphate isomerase: pgi; glucose-6-phosphate isomerase, archaeal: CFSAN001921_03330.
* 1D-myo-Inositol 3-phosphate <=> myo-Inositol. 1D-myo-Inositol 3-phosphate + H2O <=> myo-Inositol + Orthophosphate (R01187, EC 3.1.3.25). Catalysed by myo-inositol-1(or 4)-monophosphatase: CFSAN001921_04040.
* myo-Inositol <=> 2,4,6/3,5-Pentahydroxycyclohexanone. myo-Inositol + NAD+ <=> 2,4,6/3,5-Pentahydroxycyclohexanone + NADH + H+ (R01183, EC 1.1.1.18). Catalysed by myo-inositol 2-dehydrogenase / D-chiro-inositol 1-dehydrogenase: CFSAN001921_18250, CFSAN001921_18280.
* Starch <=> D-Glucose 1-phosphate. Starch + Orthophosphate <=> Amylose + D-Glucose 1-phosphate (R02111, EC 2.4.1.1). Catalysed by glycogen phosphorylase: CFSAN001921_22775, CFSAN001921_22875; 4-alpha-glucanotransferase: malQ (CFSAN001921_22880).
* Starch <=> Maltose + Dextrin. Starch <=> Dextrin + Maltose (R02112, EC 3.2.1.1). Catalysed by alpha-amylase: CFSAN001921_07250, malS (CFSAN001921_22125).
* Maltodextrin <=> Maltose. Maltodextrin + H2O <=> Maltose (R11262, EC 3.2.1.1). Catalysed by alpha-amylase: CFSAN001921_07250, malS.
* alpha,alpha-Trehalose <=> D-Glucose. alpha,alpha-Trehalose + H2O <=> 2 D-Glucose (R00010, EC 3.2.1.28). Catalysed by alpha,alpha-trehalase: treA (CFSAN001921_08105), treF (CFSAN001921_22435).
* L-Homoserine <=> O-Succinyl-L-homoserine. Succinyl-CoA + L-Homoserine <=> CoA + O-Succinyl-L-homoserine (R01777, EC 2.3.1.46). Catalysed by homoserine O-succinyltransferase/O-acetyltransferase: CFSAN001921_19515.
* O-Succinyl-L-homoserine <=> Succinate + L-Cystathionine. O-Succinyl-L-homoserine + L-Cysteine <=> L-Cystathionine + Succinate (R03260, EC 2.5.1.48). Catalysed by cystathionine gamma-synthase: CFSAN001921_19915.
* Succinate <=> Succinyl-CoA. ATP + Succinate + CoA <=> ADP + Orthophosphate + Succinyl-CoA (R00405, EC 6.2.1.5). Catalysed by succinyl-CoA synthetase alpha subunit: CFSAN001921_13340; succinyl-CoA synthetase beta subunit: sucC (CFSAN001921_13345).
* Succinate <=> Fumarate. Quinone + Succinate <=> Hydroquinone + Fumarate (R02164, EC 1.3.5.1). Catalysed by succinate dehydrogenase flavoprotein subunit: sdhA (CFSAN001921_13365); succinate dehydrogenase iron-sulfur subunit: sdhB (CFSAN001921_13360); succinate dehydrogenase cytochrome b subunit: sdhC (CFSAN001921_13375); succinate dehydrogenase membrane anchor subunit: sdhD (CFSAN001921_13370); succinate dehydrogenase flavoprotein subunit: CFSAN001921_18700; succinate dehydrogenase iron-sulfur subunit: CFSAN001921_18705; succinate dehydrogenase subunit C: CFSAN001921_18710; succinate dehydrogenase subunit D: CFSAN001921_18715.
* L-Threonine <=> Glycine. L-Threonine <=> Glycine + Acetaldehyde (R00751, EC 4.1.2.48). Catalysed by threonine aldolase: CFSAN001921_12525.
* L-Threonine <=> 2-Oxobutanoate. L-Threonine <=> 2-Oxobutanoate + Ammonia (R00996, EC 4.3.1.19). Catalysed by threonine dehydratase: CFSAN001921_00785, CFSAN001921_20900.
* Fe-coproporphyrin III <=> Coproporphyrin III. Fe-coproporphyrin III + 2 H+ <=> Coproporphyrin III + Fe2+ (R11329, EC 4.99.1.9). Catalysed by protoporphyrin/coproporphyrin ferrochelatase: CFSAN001921_14590.
* Aminofructose 6-phosphate <=> Iminoerythrose 4-phosphate. Aminofructose 6-phosphate + D-Ribose 5-phosphate <=> Iminoerythrose 4-phosphate + Sedoheptulose 7-phosphate (R06590, EC 2.2.1.1). Catalysed by transketolase: CFSAN001921_01650, CFSAN001921_04400, CFSAN001921_05090, CFSAN001921_05095.
* AMP <=> ADP. ATP + AMP <=> 2 ADP (R00127, EC 2.7.4.3). Catalysed by adenylate kinase: adk (CFSAN001921_14595).
* IMP <=> 1-(5'-Phosphoribosyl)-5-formamido-4-imidazolecarboxamide. IMP + H2O <=> 1-(5'-Phosphoribosyl)-5-formamido-4-imidazolecarboxamide (R01127, EC 3.5.4.10). Catalysed by phosphoribosylaminoimidazolecarboxamide formyltransferase / IMP cyclohydrolase: purH (CFSAN001921_19550).
* IMP <=> Xanthosine 5'-phosphate. IMP + NAD+ + H2O <=> Xanthosine 5'-phosphate + NADH + H+ (R01130, EC 1.1.1.205). Catalysed by IMP dehydrogenase: CFSAN001921_04220.
* Xanthosine 5'-phosphate <=> Xanthine. Xanthosine 5'-phosphate + Diphosphate <=> Xanthine + 5-Phospho-alpha-D-ribose 1-diphosphate (R02142, EC 2.4.2.22, 2.4.2.8). Catalysed by hypoxanthine phosphoribosyltransferase: CFSAN001921_16560; xanthine phosphoribosyltransferase: CFSAN001921_15815.
* Xanthosine 5'-phosphate <=> Xanthosine. Xanthosine 5'-phosphate + H2O <=> Xanthosine + Orthophosphate (R02719, EC 3.1.3.5). Catalysed by 5'-nucleotidase: CFSAN001921_13625; 5'/3'-nucleotidase: surE (CFSAN001921_02440); 5'-nucleotidase / UDP-sugar diphosphatase: ushA (CFSAN001921_14560).
* Xanthosine <=> Xanthine. Xanthosine + Orthophosphate <=> Xanthine + alpha-D-Ribose 1-phosphate (R02297, EC 2.4.2.1). Catalysed by purine-nucleoside phosphorylase: CFSAN001921_04660; purine-nucleoside phosphorylase: deoD (CFSAN001921_17575); purine/pyrimidine-nucleoside phosphorylase: CFSAN001921_15085.
* L-Asparagine <=> L-Aspartate. ATP + L-Aspartate + Ammonia <=> AMP + Diphosphate + L-Asparagine (R00483, EC 6.3.1.1). Catalysed by aspartate--ammonia ligase: CFSAN001921_21030.
* L-Asparagine <=> L-Aspartate. L-Asparagine + H2O <=> L-Aspartate + Ammonia (R00485, EC 3.5.1.1). Catalysed by L-asparaginase: ansB (CFSAN001921_01500), ansA (CFSAN001921_10685), CFSAN001921_22460; L-asparaginase / beta-aspartyl-peptidase: CFSAN001921_12770.
* Sulfate <=> Adenylyl sulfate. ATP + Sulfate <=> Diphosphate + Adenylyl sulfate (R00529, EC 2.7.7.4). Catalysed by sulfate adenylyltransferase subunit 1: cysN (CFSAN001921_02405); sulfate adenylyltransferase subunit 2: CFSAN001921_02400.
* L-Asparagine <=> L-Aspartate. ATP + L-Aspartate + L-Glutamine + H2O <=> AMP + Diphosphate + L-Asparagine + L-Glutamate (R00578, EC 6.3.5.4). Catalysed by asparagine synthase (glutamine-hydrolysing): asnB (CFSAN001921_13630).
* N-Acetylornithine <=> L-Ornithine. N-Acetylornithine + H2O <=> Acetate + L-Ornithine (R00669, EC 3.5.1.16). Catalysed by acetylornithine deacetylase: CFSAN001921_19815.
* Ethanol <=> Acetaldehyde. Ethanol + NADP+ <=> Acetaldehyde + NADPH + H+ (R00746, EC 1.1.1.2). Catalysed by alcohol/geraniol dehydrogenase (NADP+): CFSAN001921_18000.
* Ethanol <=> Acetaldehyde. Ethanol + NAD+ <=> Acetaldehyde + NADH + H+ (R00754, EC 1.1.1.1). Catalysed by alcohol dehydrogenase: CFSAN001921_20205; S-(hydroxymethyl)glutathione dehydrogenase / alcohol dehydrogenase: CFSAN001921_08965; alcohol dehydrogenase: CFSAN001921_04460; acetaldehyde dehydrogenase / alcohol dehydrogenase: CFSAN001921_08340; alcohol dehydrogenase, propanol-preferring: adhP (CFSAN001921_09270).
* 5-Phosphoribosylamine <=> 5-Phospho-alpha-D-ribose 1-diphosphate. 5-Phosphoribosylamine + Diphosphate + L-Glutamate <=> L-Glutamine + 5-Phospho-alpha-D-ribose 1-diphosphate + H2O (R01072, EC 2.4.2.14). Catalysed by amidophosphoribosyltransferase: CFSAN001921_04980.
* L-Leucine <=> 4-Methyl-2-oxopentanoate. L-Leucine + 2-Oxoglutarate <=> 4-Methyl-2-oxopentanoate + L-Glutamate (R01090, EC 2.6.1.42). Catalysed by branched-chain amino acid aminotransferase: CFSAN001921_20910.
* Butanoyl-CoA <=> Crotonoyl-CoA. Butanoyl-CoA + FAD <=> FADH2 + Crotonoyl-CoA (R01175, EC 1.3.8.7). Catalysed by acyl-CoA dehydrogenase: CFSAN001921_12715.
* alpha-D-Glucose <=> beta-D-Glucose (R01602, EC 5.1.3.3). Catalysed by aldose 1-epimerase: galM (CFSAN001921_13160), CFSAN001921_20340.
* beta-D-Glucose <=> beta-D-Glucose 6-phosphate. ATP + beta-D-Glucose <=> ADP + beta-D-Glucose 6-phosphate (R01600, EC 2.7.1.2). Catalysed by glucokinase: glk.
* Apo-[acyl-carrier protein] <=> Acyl-carrier protein. CoA + Apo-[acyl-carrier protein] <=> Adenosine 3',5'-bisphosphate + Acyl-carrier protein (R01625, EC 2.7.8.7). Catalysed by holo-[acyl-carrier protein] synthase: acpS (CFSAN001921_03890); enterobactin synthetase component D / holo-[acyl-carrier protein] synthase: CFSAN001921_14115.
* alpha-D-Glucose <=> alpha-D-Glucose 6-phosphate. ATP + alpha-D-Glucose <=> ADP + alpha-D-Glucose 6-phosphate (R01786, EC 2.7.1.2). Catalysed by glucokinase: glk.
* (S)-3-Hydroxybutanoyl-CoA <=> Acetoacetyl-CoA. (S)-3-Hydroxybutanoyl-CoA + NAD+ <=> Acetoacetyl-CoA + NADH + H+ (R01975, EC 1.1.1.35). Catalysed by 3-hydroxyacyl-CoA dehydrogenase / enoyl-CoA hydratase / 3-hydroxybutyryl-CoA epimerase: fadJ (CFSAN001921_04845); 3-hydroxyacyl-CoA dehydrogenase / enoyl-CoA hydratase / 3-hydroxybutyryl-CoA epimerase / enoyl-CoA isomerase: fadB (CFSAN001921_20515).
* N-Acetylornithine <=> N-Acetyl-L-glutamate 5-semialdehyde. N-Acetylornithine + 2-Oxoglutarate <=> N-Acetyl-L-glutamate 5-semialdehyde + L-Glutamate (R02283, EC 2.6.1.11). Catalysed by acetylornithine/N-succinyldiaminopimelate aminotransferase: argD (CFSAN001921_23105).
* Prunasin <=> Mandelonitrile. Prunasin + H2O <=> Mandelonitrile + D-Glucose (R02558, EC 3.2.1.21). Catalysed by beta-glucosidase: CFSAN001921_05955.
* Prunasin <=> Amygdalin. Prunasin + D-Glucose <=> Amygdalin + H2O (R02985, EC 3.2.1.21). Catalysed by beta-glucosidase: CFSAN001921_05955.
* (S)-3-Hydroxybutanoyl-CoA <=> Crotonoyl-CoA. (S)-3-Hydroxybutanoyl-CoA <=> Crotonoyl-CoA + H2O (R03026, EC 4.2.1.17). Catalysed by 3-hydroxyacyl-CoA dehydrogenase / enoyl-CoA hydratase / 3-hydroxybutyryl-CoA epimerase: fadJ; 3-hydroxyacyl-CoA dehydrogenase / enoyl-CoA hydratase / 3-hydroxybutyryl-CoA epimerase / enoyl-CoA isomerase: fadB.
* (S)-2-Methylbutanoyl-CoA <=> 2-Methylbut-2-enoyl-CoA. (S)-2-Methylbutanoyl-CoA + Acceptor <=> 2-Methylbut-2-enoyl-CoA + Reduced acceptor (R03172, EC 1.3.8.7). Catalysed by acyl-CoA dehydrogenase: CFSAN001921_12715.
* 5-Phosphoribosylamine <=> 5'-Phosphoribosylglycinamide. ATP + 5-Phosphoribosylamine + Glycine <=> ADP + Orthophosphate + 5'-Phosphoribosylglycinamide (R04144, EC 6.3.4.13). Catalysed by phosphoribosylamine---glycine ligase: CFSAN001921_19555.
* 5'-Phosphoribosylglycinamide <=> 5'-Phosphoribosyl-N-formylglycinamide. 10-Formyltetrahydrofolate + 5'-Phosphoribosylglycinamide <=> Tetrahydrofolate + 5'-Phosphoribosyl-N-formylglycinamide (R04325, EC 2.1.2.2). Catalysed by phosphoribosylglycinamide formyltransferase 1: purN (CFSAN001921_04265).
* 5'-Phosphoribosyl-N-formylglycinamide <=> 2-(Formamido)-N1-(5'-phosphoribosyl)acetamidine. ATP + 5'-Phosphoribosyl-N-formylglycinamide + L-Glutamine + H2O <=> ADP + Orthophosphate + 2-(Formamido)-N1-(5'-phosphoribosyl)acetamidine + L-Glutamate (R04463, EC 6.3.5.3). Catalysed by phosphoribosylformylglycinamidine synthase: CFSAN001921_03945.
* 2-(Formamido)-N1-(5'-phosphoribosyl)acetamidine <=> Aminoimidazole ribotide. ATP + 2-(Formamido)-N1-(5'-phosphoribosyl)acetamidine <=> ADP + Orthophosphate + Aminoimidazole ribotide (R04208, EC 6.3.3.1). Catalysed by phosphoribosylformylglycinamidine cyclo-ligase: CFSAN001921_04270.
* Aminoimidazole ribotide <=> 5-Carboxyamino-1-(5-phospho-D-ribosyl)imidazole. ATP + Aminoimidazole ribotide + HCO3- <=> ADP + Orthophosphate + 5-Carboxyamino-1-(5-phospho-D-ribosyl)imidazole (R07404, EC 6.3.4.18). Catalysed by 5-(carboxyamino)imidazole ribonucleotide synthase: CFSAN001921_14365.
* 5-Carboxyamino-1-(5-phospho-D-ribosyl)imidazole <=> 1-(5-Phospho-D-ribosyl)-5-amino-4-imidazolecarboxylate (R07405, EC 5.4.99.18). Catalysed by 5-(carboxyamino)imidazole ribonucleotide mutase: purE (CFSAN001921_14360).
* 1-(5-Phospho-D-ribosyl)-5-amino-4-imidazolecarboxylate <=> 1-(5'-Phosphoribosyl)-5-amino-4-(N-succinocarboxamide)-imidazole. ATP + 1-(5-Phospho-D-ribosyl)-5-amino-4-imidazolecarboxylate + L-Aspartate <=> ADP + Orthophosphate + 1-(5'-Phosphoribosyl)-5-amino-4-(N-succinocarboxamide)-imidazole (R04591, EC 6.3.2.6). Catalysed by phosphoribosylaminoimidazole-succinocarboxamide synthase: CFSAN001921_04330.
* 1-(5'-Phosphoribosyl)-5-amino-4-(N-succinocarboxamide)-imidazole <=> 1-(5'-Phosphoribosyl)-5-amino-4-imidazolecarboxamide. 1-(5'-Phosphoribosyl)-5-amino-4-(N-succinocarboxamide)-imidazole <=> Fumarate + 1-(5'-Phosphoribosyl)-5-amino-4-imidazolecarboxamide (R04559, EC 4.3.2.2). Catalysed by adenylosuccinate lyase: CFSAN001921_11010.
* 1-(5'-Phosphoribosyl)-5-amino-4-imidazolecarboxamide <=> 1-(5'-Phosphoribosyl)-5-formamido-4-imidazolecarboxamide. 10-Formyltetrahydrofolate + 1-(5'-Phosphoribosyl)-5-amino-4-imidazolecarboxamide <=> Tetrahydrofolate + 1-(5'-Phosphoribosyl)-5-formamido-4-imidazolecarboxamide (R04560, EC 2.1.2.3). Catalysed by phosphoribosylaminoimidazolecarboxamide formyltransferase / IMP cyclohydrolase: purH.
* 5'-Phosphoribosylglycinamide <=> 5'-Phosphoribosyl-N-formylglycinamide. Formate + ATP + 5'-Phosphoribosylglycinamide <=> ADP + Orthophosphate + 5'-Phosphoribosyl-N-formylglycinamide (R06974, EC 6.3.1.21). Catalysed by phosphoribosylglycinamide formyltransferase 2: CFSAN001921_07655.
* (2S,3S)-3-Hydroxy-2-methylbutanoyl-CoA <=> 2-Methylacetoacetyl-CoA. (2S,3S)-3-Hydroxy-2-methylbutanoyl-CoA + NAD+ <=> 2-Methylacetoacetyl-CoA + NADH + H+ (R04203, EC 1.1.1.35). Catalysed by 3-hydroxyacyl-CoA dehydrogenase / enoyl-CoA hydratase / 3-hydroxybutyryl-CoA epimerase: fadJ; 3-hydroxyacyl-CoA dehydrogenase / enoyl-CoA hydratase / 3-hydroxybutyryl-CoA epimerase / enoyl-CoA isomerase: fadB.
* (2S,3S)-3-Hydroxy-2-methylbutanoyl-CoA <=> 2-Methylbut-2-enoyl-CoA. (2S,3S)-3-Hydroxy-2-methylbutanoyl-CoA <=> 2-Methylbut-2-enoyl-CoA + H2O (R04204, EC 4.2.1.17). Catalysed by 3-hydroxyacyl-CoA dehydrogenase / enoyl-CoA hydratase / 3-hydroxybutyryl-CoA epimerase: fadJ; 3-hydroxyacyl-CoA dehydrogenase / enoyl-CoA hydratase / 3-hydroxybutyryl-CoA epimerase / enoyl-CoA isomerase: fadB.
* 2-Octaprenyl-6-methoxy-1,4-benzoquinone <=> 2-Octaprenyl-3-methyl-6-methoxy-1,4-benzoquinone. 2-Octaprenyl-6-methoxy-1,4-benzoquinone + S-Adenosyl-L-methionine <=> 2-Octaprenyl-3-methyl-6-methoxy-1,4-benzoquinone + S-Adenosyl-L-homocysteine (R04990). Catalysed by demethylmenaquinone methyltransferase / 2-methoxy-6-polyprenyl-1,4-benzoquinol methylase: ubiE.
* 2-Octaprenyl-3-methyl-5-hydroxy-6-methoxy-1,4-benzoquinone <=> Ubiquinone-8. 2-Octaprenyl-3-methyl-5-hydroxy-6-methoxy-1,4-benzoquinone + S-Adenosyl-L-methionine <=> Ubiquinone-8 + S-Adenosyl-L-homocysteine (R05614, EC 2.1.1.64). Catalysed by 2-polyprenyl-6-hydroxyphenyl methylase / 3-demethylubiquinone-9 3-methyltransferase: CFSAN001921_05415.
* UDP-glucose <=> D-Glucose 1-phosphate. UTP + D-Glucose 1-phosphate <=> Diphosphate + UDP-glucose (R00289, EC 2.7.7.9). Catalysed by UTP--glucose-1-phosphate uridylyltransferase: CFSAN001921_06290, CFSAN001921_08325.
* D-Fructose <=> D-Fructose 6-phosphate. ATP + D-Fructose <=> ADP + D-Fructose 6-phosphate (R00760, EC 2.7.1.4). Catalysed by fructokinase: CFSAN001921_15075.
* Sucrose <=> D-Fructose. Sucrose + H2O <=> D-Fructose + D-Glucose (R00801, EC 3.2.1.20). Catalysed by alpha-glucosidase: CFSAN001921_15030.
* UDP-glucose <=> alpha,alpha'-Trehalose 6-phosphate. UDP-glucose + alpha-D-Glucose 6-phosphate <=> UDP + alpha,alpha'-Trehalose 6-phosphate (R02737, EC 2.4.1.15). Catalysed by trehalose 6-phosphate synthase: CFSAN001921_07425.
* alpha,alpha'-Trehalose 6-phosphate <=> alpha,alpha-Trehalose. alpha,alpha'-Trehalose 6-phosphate + H2O <=> alpha,alpha-Trehalose + Orthophosphate (R02778, EC 3.1.3.12). Catalysed by trehalose 6-phosphate phosphatase: CFSAN001921_07420.
* Enzyme N6-(dihydrolipoyl)lysine + NAD+ <=> Enzyme N6-(lipoyl)lysine + NADH + H+ (R07618, EC 1.8.1.4). Catalysed by dihydrolipoyl dehydrogenase: CFSAN001921_16645.
* Sinigrin-6-phosphate + H2O <=> Allyl isothiocyanate + Sulfate + D-Glucose 6-phosphate (R13792, EC 3.2.1.86). Catalysed by 6-phospho-beta-glucosidase: CFSAN001921_01780, CFSAN001921_21570.

Other genes on the map
* CFSAN001921_22820: thiosulfate sulfurtransferase [K02439; EC 2.8.1.1]
* CFSAN001921_11215: phosphate acyltransferase [K03621; EC 2.3.1.274]
* CFSAN001921_00645: hypothetical protein [K24843]

Modules complete in this genome
* Valine/isoleucine biosynthesis, pyruvate => valine / 2-oxobutanoate => isoleucine (M00019)
* Cysteine biosynthesis, serine => cysteine (M00021)
* Shikimate pathway, phosphoenolpyruvate + erythrose-4P => chorismate (M00022)
* Tryptophan biosynthesis, chorismate => tryptophan (M00023)
* Phenylalanine biosynthesis, chorismate => phenylpyruvate => phenylalanine (M00024)
* Riboflavin biosynthesis, plants and bacteria, GTP => riboflavin/FMN/FAD (M00125)
* C10-C20 isoprenoid biosynthesis, bacteria (M00364)
* Histidine biosynthesis, PRPP => histidine (M00026)
* Glyoxylate cycle (M00012)
* Menaquinone biosynthesis, chorismate (+ polyprenyl-PP) => menaquinol (M00116)
* Ubiquinone biosynthesis, prokaryotes, chorismate (+ polyprenyl-PP) => ubiquinol (M00117)
* Pantothenate biosynthesis, valine/L-aspartate => pantothenate (M00119)
* Threonine biosynthesis, aspartate => homoserine => threonine (M00018)
* Heme biosynthesis, plants and bacteria, glutamate => heme (M00121)
* C5 isoprenoid biosynthesis, non-mevalonate pathway (M00096)
* Trehalose biosynthesis, D-glucose-1P => trehalose (M00565)
* Leucine biosynthesis, 2-oxoisovalerate => 2-oxoisocaproate (M00432)
* Siroheme biosynthesis, glutamyl-tRNA => siroheme (M00846)
* dTDP-L-Rha biosynthesis, Glc-1P => dTDP-L-Rha (M00793)
* Ubiquinone biosynthesis, O2-independent, prokaryotes, chorismate (+ polyprenyl-PP) => ubiquinol (M00989)

Related pathways
* Glycolysis / Gluconeogenesis; Citrate cycle (TCA cycle); Pentose phosphate pathway; Ascorbate and aldarate metabolism; Ubiquinone and other terpenoid-quinone biosynthesis; Arginine biosynthesis; Purine metabolism; Alanine, aspartate and glutamate metabolism; Glycine, serine and threonine metabolism; Monobactam biosynthesis; Cysteine and methionine metabolism; Valine, leucine and isoleucine degradation; Valine, leucine and isoleucine biosynthesis; Lysine biosynthesis; Carbapenem biosynthesis; Histidine metabolism; Tryptophan metabolism; Phenylalanine, tyrosine and tryptophan biosynthesis; Novobiocin biosynthesis; Phosphonate and phosphinate metabolism; Cyanoamino acid metabolism; Starch and sucrose metabolism; Streptomycin biosynthesis; Polyketide sugar unit biosynthesis; Acarbose and validamycin biosynthesis; Glycerophospholipid metabolism; alpha-Linolenic acid metabolism; Glyoxylate and dicarboxylate metabolism; Butanoate metabolism; Riboflavin metabolism; Pantothenate and CoA biosynthesis; Porphyrin metabolism; Terpenoid backbone biosynthesis; Biosynthesis of various plant secondary metabolites; Biosynthesis of siderophore group nonribosomal peptides
